AGORA2 Campylobacter showae CSUNSWCD: genome-scale metabolic model of Campylobacter showae CSUNSWCD (version 2.01)
AGORA2 reconstructs the metabolism of human-associated microbes: drafts from KBase/ModelSEED refined with the DEMETER pipeline (Heinken et al. 2023, PMID 36658342).

The model has 1104 reactions, 1047 metabolites and 516 genes. Metabolites by compartment: cytosol 845, extracellular space 101, periplasm 101.

Subsystems (reactions, genes):
- Transport, periplasmatic: 196, 0
- Glycerophospholipid metabolism: 127, 15
- Exchange/demand reaction: 114, 98
- Fatty acid synthesis: 103, 7
- Nucleotide interconversion: 53, 24
- Lipopolysaccharide biosynthesis: 30, 16
- Folate metabolism: 27, 17
- Cell wall biosynthesis: 24, 18
- Valine, leucine, and isoleucine metabolism: 22, 12
- Reactions with no subsystem: 21, 6
- Arginine and proline metabolism: 20, 14
- Peptide metabolism: 18, 5
- Methionine and cysteine metabolism: 17, 15
- Citric acid cycle: 16, 21
- Ubiquinone and other terpenoid-quinone biosynthesis: 15, 12
- Glycolysis/gluconeogenesis: 15, 14
- Vitamin B2 metabolism: 13, 12
- Histidine metabolism: 13, 12
- NAD metabolism: 13, 11
- CoA synthesis: 12, 10
- Glycine, serine, alanine, and threonine metabolism: 12, 12
- Purine synthesis: 11, 11
- Thiamine metabolism: 11, 16
- Phenylalanine metabolism: 11, 11
- Pyrimidine synthesis: 10, 11
- Terpenoid backbone biosynthesis: 10, 6
- Purine catabolism: 9, 5
- Tryptophan metabolism: 9, 19
- Pyruvate metabolism: 8, 9
- Alanine and aspartate metabolism: 8, 9
- Heme synthesis: 8, 7
- Pyrimidine catabolism: 8, 4
- Pentose phosphate pathway: 7, 6
- Lysine metabolism: 6, 5
- Propanoate metabolism: 6, 6
- Vitamin B12 metabolism: 6, 1
- Aminosugar metabolism: 6, 7
- Vitamin B6 metabolism: 6, 5
- Fructose and mannose metabolism: 6, 7
- Tyrosine metabolism: 5, 6
- Pentose and glucuronate interconversions: 5, 5
- Glutamate metabolism: 5, 5
- Drug metabolism: 5, 1
- Biotin metabolism: 4, 4
- Glyoxylate and dicarboxylate metabolism: 4, 7
- Nucleotide salvage pathway: 3, 3
- Galactose metabolism: 3, 4
- Tetrahydrobiopterin metabolism: 3, 2
- Cholesterol metabolism: 3, 3
- Urea cycle: 3, 2
- Sulfur metabolism: 3, 6
- ROS detoxification: 3, 4
- Unassigned: 3, 2
- Ascorbate and aldarate metabolism: 2, 2
- Aminobenzoate degradation: 2, 2
- Beta-alanine metabolism: 2, 2
- Fatty acid oxidation: 2, 3
- Nucleotide sugar metabolism: 2, 1
- tRNA Charging: 2, 2
- Miscellaneous: 2, 2
- Selenoamino acid metabolism: 2, 3
- Nitrogen metabolism: 2, 1
- Benzoate degradation: 1, 2
- Glutathione metabolism: 1, 5
- Transport, extracellular: 1, 0
- Taurine and hypotaurine metabolism: 1, 1
- Oxidative phosphorylation: 1, 1
- Carbon fixation in photosynthetic organisms: 1, 1
- Others: 1, 1

Biomass reaction biomass307: 0.0030965 10-Formyltetrahydrofolate + 0.0030965 2-Demethylmenaquinone 8 + 0.0030965 5-Methyltetrahydrofolate + 0.0030965 acyl carrier protein + 0.025011 Peptidoglycan polymer (n subunits) + 0.0030965 Adenosylcobalamin + 0.42793 L-alanine + 0.0030965 S-Adenosyl-L-methionine + 0.2467 L-arginine + 0.20083 L-asparagine + 0.20083 L-aspartate + 40.1102 ATP + 0.0030965 calcium(2+) + 0.0030965 Chloride + 0.010648 cardiolipin (tetraoctadecanoyl, n-C18:0) + 0.010648 cardiolipin (14-methyl-hexadecanoyl, anteiso-C17) + 0.010648 cardiolipin (15-methyl-hexadecanoyl, iso-C17) + 0.0030965 Coenzyme A + 0.0030965 Co2+ + 0.025011 core oligosaccharide lipid A + 0.084104 CTP + 0.0030965 Cu2+ + 0.076146 L-cysteine + 0.017582 dATP + 0.014461 dCTP + 0.014461 dGTP + DNA replication + 0.02504 dTDP-L-rhamnose + 0.017582 dTTP + 0.0030965 Flavin adenine dinucleotide oxidized + 0.0030965 Fe2+ + 0.0030965 Fe3+ + 0.21909 L-glutamine + 0.21909 L-glutamate + 0.50987 Glycine + 0.0030965 Reduced glutathione + 0.13541 GTP + 35.5403 Water + 0.079264 L-histidine + 0.2418 L-isoleucine + 0.0030965 potassium + 0.02504 KDO(2)-lipid IV(A) with laurate + 0.37539 L-leucine + 0.28544 L-lysine + 0.1278 L-methionine + 0.0030965 magnesium + 0.0030965 Mn2+ + 0.0030965 Menaquinone 8 + 0.0030965 Nicotinamide adenine dinucleotide + 0.0030965 Nicotinamide adenine dinucleotide phosphate + 0.010648 phosphatidylethanolamine (dioctadecanoyl, n-C18:0) + 0.010648 Phosphatidylethanolamine (14-methyl-hexadecanoyl, anteiso-C17) + 0.010648 Phosphatidylethanolamine (15-methyl-hexadecanoyl, iso-C17) + 0.010648 Phosphatidylglycerol (dioctadecanoyl, n-C18:0) + 0.010648 Phosphatidylglycerol (14-methyl-hexadecanoyl, anteiso-C17) + 0.010648 Phosphatidylglycerol (15-methyl-hexadecanoyl, iso-C17) + 0.15452 L-phenylalanine + 0.0030965 Protoheme + 0.18435 L-proline + Protein biosynthesis + 0.0030965 Putrescine + 0.0030965 Pyridoxal 5-phosphate + 0.0030965 Ubiquinone-8 + 0.0030965 Riboflavin + RNA transcription + 0.17946 L-serine + 0.0030965 Siroheme + 0.0030965 sulfate + 0.0030965 Spermidine + 0.0030965 5,6,7,8-Tetrahydrofolate + 0.0030965 Thiamine diphosphate + 0.21107 L-threonine + 0.047202 L-tryptophan + 0.12068 L-tyrosine + 0.025011 Undecaprenyl diphosphate + 0.090832 UTP + 0.35223 L-valine + 0.0030965 Zinc => 0.025011 Peptidoglycan polymer (n-1 subunits) + 40 ADP + 0.0030965 apoprotein + Produced biomass + 0.0030965 Cobinamide + 0.0030965 5,6-Dimethylbenzimidazole + 40 proton + 39.9969 hydrogenphosphate + 0.4846 Diphosphate